One subsystem of KBase model GCF_000590555.1, a genome-scale metabolic model of Corynebacterium argentoratense DSM 44202: 11 reactions and 8 genes.
The model file names no subsystems; reactions are grouped by the subsystem or pathway that their identifiers have in BiGG, VMH, KEGG or MetaCyc, so a group may be only a fragment of its pathway.

reaction | equation | compartment | EC | gene rule | PMID
CoA:apo-[acyl-carrier-protein] pantetheinephosphotransferase | CoA + apo-ACP <=> Adenosine 3-5-bisphosphate + ACP | cytosol | 2.7.8.-, 2.7.8.7 | acpS [CARG_RS01565] | -
ATP:pantothenate 4'-phosphotransferase | ATP + PAN <=> ADP + H+ + 4-phosphopantothenate | cytosol | 2.7.1.33 | coaA [CARG_RS03350] | -
(R)-4'-Phosphopantothenate:L-cysteine ligase | CTP + L-Cysteine + 4-phosphopantothenate => PPi + CMP + 2 H+ + (R)-4'-Phosphopantothenoyl-L-cysteine | cytosol | 6.3.2.5 | coaBC [CARG_RS05055] | -
N-[(R)-4'-Phosphopantothenoyl]-L-cysteine carboxy-lyase | H+ + (R)-4'-Phosphopantothenoyl-L-cysteine => CO2 + Phosphopantetheine | cytosol | 4.1.1.36 | coaBC [CARG_RS05055] | -
ATP:pantetheine-4'-phosphate adenylyltransferase | ATP + Phosphopantetheine <=> PPi + Dephospho-CoA | cytosol | 2.7.7.3 | coaD [CARG_RS04095] | -
ATP:dephospho-CoA 3'-phosphotransferase | ATP + Dephospho-CoA => ADP + CoA + H+ | cytosol | 2.7.1.24 | coaE [CARG_RS04140] | -
(R)-4'-Phosphopantothenate:L-cysteine ligase | ATP + L-Cysteine + 4-phosphopantothenate => PPi + AMP + 2 H+ + (R)-4'-Phosphopantothenoyl-L-cysteine | cytosol | 6.3.2.5, 6.3.2.51 | coaBC [CARG_RS05055] | -
(R)-Pantoate:NADP+ 2-oxidoreductase | NADP + Pantoate <=> NADPH + H+ + 2-Dehydropantoate | cytosol | 1.1.1.169 | ilvC [CARG_RS03930] or CARG_RS07320 | -
2,3-Dihydroxy-3-methylbutanoate:NADP+ oxidoreductase (isomerizing) | NADPH + H+ + ALCTT <=> NADP + 2,3-Dihydroxy-isovalerate | cytosol | 1.1.1.86 | ilvC [CARG_RS03930] | -
2,3-Dihydroxy-3-methylbutanoate hydro-lyase | 2,3-Dihydroxy-isovalerate => H2O + 3-Methyl-2-oxobutanoate | cytosol | 4.2.1.9 | ilvD [CARG_RS03905] | -
5,10-Methylenetetrahydrofolate:3-methyl-2-oxobutanoate hydroxymethyltransferase | H2O + 3-Methyl-2-oxobutanoate + 5-10-Methylenetetrahydrofolate => Tetrahydrofolate + 2-Dehydropantoate | cytosol | 2.1.2.11 | - | -

Genes: coaBC, ilvD, coaE, coaD, acpS, coaA, ilvC, CARG_RS07320

Subsystem: Pantothenate and CoA biosynthesis